Selenocompound metabolism in Porphyromonas gingivalis ATCC 33277
Subsystem of 431947.7 (emmamglass/PATHGENN), a genome-scale metabolic model of Porphyromonas gingivalis ATCC 33277. It holds 6 reactions and 16 genes.
The model file names no subsystems; reactions are grouped by the subsystem or pathway that their identifiers have in BiGG, VMH, KEGG or MetaCyc, so a group may be only a fragment of its pathway.
Identifiers like daa:AKL17_2636 are KEGG genes, often of other species, which seem to stand in for this genome's matching genes.

1. 5-methyltetrahydropteroyltri-L-glutamate:L-selenohomocysteine Se-methyltransferase, EC 2.1.1.13, 2.1.1.14
   5-Methyltetrahydropteroyltri-L-glutamate + Selenohomocysteine <-> Tetrahydropteroyltri-L-glutamate + Selenomethionine  (cytosol)
   Genes: daa:AKL17_2636 or buy:D8S85_03065

2. Selenomethionine methanethiol-lyase (deaminating), EC 4.4.1.1, 4.4.1.11
   Selenomethionine + H2O <-> Methaneselenol + NH3 + 2-Oxobutyrate  (cytosol)
   Genes: cbi:CLJ_B0032 or pgn:PGN_1618

3. methaneselenol:NADP+ oxidoreductase, EC 1.8.1.9
   Methylselenic acid + 2 NADPH + 3 H+ <-> Methaneselenol + 2 H2O + 2 NADP  (cytosol)
   Genes: tnr:Thena_0898 or mul:MUL_1479 or mthn:4412656_02447 or pgi:PG_1134 or git:C6V83_10585

4. Hydrogen selenide:NADP+ oxidoreductase, EC 1.8.1.-, 1.8.1.9
   Selenite + 3 NADPH + 4 H+ <-> Selenide + 3 H2O + 3 NADP  (cytosol)
   Genes: tnr:Thena_0898 or mul:MUL_1479 or mthn:4412656_02447 or pgi:PG_1134 or git:C6V83_10585

5. Selenide,Water Dikinase, EC 2.7.9.3
   H2O + ATP + Selenide <-> Selenophosphate + Phosphate + AMP + H+  (cytosol)
   Genes: pgn:PGN_1693

6. ATP:selenate adenylyltransferase, EC 2.7.7.4
   Selenate + ATP <-> PPi + Adenylylselenate  (cytosol)
   Genes: cad:Curi_c25190 or psey:GU243_10370 or asz:ASN_3690 or bju:BJ6T_83700 or nde:NIDE0411 or noa:BKM31_10935

Genes: daa:AKL17_2636, buy:D8S85_03065, tnr:Thena_0898, mul:MUL_1479, mthn:4412656_02447, pgi:PG_1134, git:C6V83_10585, cad:Curi_c25190, psey:GU243_10370, asz:ASN_3690, bju:BJ6T_83700, nde:NIDE0411, noa:BKM31_10935, cbi:CLJ_B0032, pgn:PGN_1618, pgn:PGN_1693